Glycine, serine, alanine, and threonine metabolism in Bifidobacterium catenulatum DSM 16992
Subsystem of AGORA2 Bifidobacterium catenulatum DSM 16992, a genome-scale metabolic model of Bifidobacterium catenulatum DSM 16992, version 2.01. It holds 15 reactions and 15 genes.

- L-2-amino-3-oxobutanoic acid + H+ → ammonioacetone + CO2 in the cytosol. L-2-amino-3-oxobutanoate decarboxylation (spontaneous) (EC 1.1.1.381), no gene assigned.
- L-aspartate + ATP → 4-Phospho-L-aspartate + ADP in the cytosol. aspartate kinase, irreversible, encoded by 566552.6.1735.peg or 566552.6.1736.peg.
- L-Aspartate 4-semialdehyde + NADP+ + phosphate ⇌ 4-Phospho-L-aspartate + H+ + NADPH in the cytosol. aspartate-semialdehyde dehydrogenase (EC 1.2.1.11), encoded by 566552.6.1734_2.peg.
- S-Aminomethyldihydrolipoylprotein + 5,6,7,8-Tetrahydrofolate → Dihydrolipolprotein + 5,10-Methylenetetrahydrofolate + Ammonium in the cytosol. glycine cleavage complex (EC 2.1.2.10), encoded by 566552.4.peg.1022.
- Dihydrolipolprotein + NAD+ → H+ + Lipoylprotein + NADH in the cytosol. glycine-cleavage complex (EC 1.8.1.4), encoded by 566552.4.peg.1022 or 566552.4.peg.1022.
- L-serine + 5,6,7,8-Tetrahydrofolate ⇌ Glycine + H2O + 5,10-Methylenetetrahydrofolate in the cytosol. Glycine Hydroxymethyltransferase, Reversible (EC 2.1.2.1), encoded by 566552.6.600.peg.
- L-homoserine + NAD+ ⇌ L-Aspartate 4-semialdehyde + H+ + NADH in the cytosol. homoserine dehydrogenase (NADH) (EC 1.1.1.3), encoded by 566552.6.152.peg.
- L-homoserine + NADP+ ⇌ L-Aspartate 4-semialdehyde + H+ + NADPH in the cytosol. homoserine dehydrogenase (NADPH) (EC 1.1.1.3), encoded by 566552.6.152.peg.
- ATP + L-homoserine → ADP + H+ + O-phosphonato-L-homoserine(2-) in the cytosol. homoserine kinase (EC 2.7.1.39), encoded by 566552.6.151_6.peg.
- H2O + O-phosphonato-L-homoserine(2-) → phosphate + L-threonine in the cytosol. Threonine Synthase (EC 4.2.3.1), encoded by 566552.6.599.peg.
- L-threonine → Acetaldehyde + Glycine in the cytosol. Threonine aldolase, encoded by 566552.6.1602.peg.
- L-threonine → 2-Oxobutanoate + Ammonium in the cytosol. L-Threonine Deaminase (EC 4.3.1.19), encoded by 566552.6.981_2.peg.
- 3-Phospho-D-glycerate + NAD+ ⇌ 3-phosphonatooxypyruvate(3-) + H+ + NADH in the cytosol. 3-Phospho-D-glycerateNAD+ 2-oxidoreductase (EC 1.1.1.95), encoded by 566552.6.1370.peg or 566552.6.379.peg or 566552.6.520.peg.
- 3-phosphonatooxypyruvate(3-) + L-glutamate → 2-Oxoglutarate + O-Phospho-L-serine in the cytosol. Phosphoserine Transaminase (EC 2.6.1.52), encoded by 566552.6.1142_2.peg.
- H2O + O-Phospho-L-serine → phosphate + L-serine in the cytosol. Phosphoserine Phosphatase (L-Serine) (EC 3.1.3.3), encoded by 566552.6.1621_4.peg.